AGORA2 Enterococcus faecalis Merz96: Citric acid cycle
Organism: Enterococcus faecalis Merz96
5 reactions and 8 genes.

1. Citrate Lyase, EC 4.1.3.6
   Citrate => Acetate + Oxaloacetate  (cytosol)
   Genes: EFGG_RS12995 or EFGG_RS13000 or EFGG_RS12990
   Rhea 10763; KEGG R00362; MetaNetX MNXR96731

2. Malate Dehydrogenase, EC 1.1.1.299, 1.1.1.37
   L-malate + Nicotinamide adenine dinucleotide <=> proton + Nicotinamide adenine dinucleotide - reduced + Oxaloacetate  (cytosol)
   Genes: 565645.4.1026_38.peg or 565645.4.78_38.peg
   Rhea 21435; KEGG R00342; MetaNetX MNXR101439

3. ITP oxaloacetate carboxy lyase adding ITP phosphoenolpyruvate forming, irreversible
   ITP(3-) + Oxaloacetate => Carbon dioxide + IDP(3-) + Phosphoenolpyruvate  (cytosol)
   Genes: WP_002365039.1 or EFGG_RS14220

4. fumarate reductase, EC 1.3.99.1
   Fumarate + Ubiquinol-8 => Ubiquinone-8 + Succinate  (cytosol)

5. succinate dehydrogenase, EC 1.3.5.2
   Flavin adenine dinucleotide oxidized + Succinate <=> Flavin adenine dinucleotide reduced + Fumarate  (cytosol)
   Genes: EFGG_RS14795
   MetaNetX MNXR82874